CoA synthesis in Streptococcus agalactiae CCUG 44050
Subsystem of AGORA2 Streptococcus agalactiae CCUG 44050, a genome-scale metabolic model of Streptococcus agalactiae CCUG 44050, version 2.01. It holds 11 reactions and 14 genes.

- apoprotein + CoA -> acyl carrier protein + H+ + adenosine 3,5-bismonophosphate(4-) in the cytosol. acyl-carrier protein synthase (EC 2.7.8.7), encoded by SAG0068_RS111975 or (WP_000448264.1 or SAG0068_RS112050).
- ATP + (R)-Pantothenate -> D-4-Phosphopantothenate + ADP + H+ in the cytosol. Pantothenate Kinase (EC 2.7.1.33), encoded by SAG0068_RS120595 or SAG0068_RS120595.
- D-4-Phosphopantothenate + ATP + L-cysteine -> N-((R)-4-Phosphopantothenoyl)-L-cysteine + AMP + H+ + Diphosphate in the cytosol. Phosphopantothenate-Cysteine Ligase (EC 6.3.2.-, 6.3.2.5), encoded by SAG0068_RS120120.
- N-((R)-4-Phosphopantothenoyl)-L-cysteine + H+ -> CO2 + Pantetheine 4-phosphate in the cytosol. Phosphopantothenoylcysteine Decarboxylase (EC 4.1.1.36), encoded by SAG0068_RS120120 and (SAG0068_RS120125 or WP_000595814.1).
- ATP + H+ + Pantetheine 4-phosphate -> Dephospho-CoA + Diphosphate in the cytosol. Phosphopantetheine Adenylyltransferase (Ec 2.7.7.3), encoded by WP_000161894.1 or SAG0068_RS118120.
- ATP + Dephospho-CoA -> ADP + CoA + H+ in the cytosol. Dephospho Coenzyme A Kinase (EC 2.7.1.24), encoded by SAG0068_RS119285 or WP_000930245.1.
- ATP + pantetheine <-> ADP + H+ + Pantetheine 4-phosphate in the cytosol. ATP:Pantothenate 4-Phosphotransferase (EC 2.7.1.33), encoded by SAG0068_RS120595.
- D-4-Phosphopantothenate + CTP + L-cysteine -> N-((R)-4-Phosphopantothenoyl)-L-cysteine + CMP + H+ + Diphosphate in the cytosol. (R)-4-Phosphopantothenate:L-Cysteine Ligase Ec:6.3.2.5, encoded by SAG0068_RS120120.
- 2-Dehydropantoate <-> 3-methyl-2-oxobutanoate + formaldehyde in the cytosol. 2 dehydropantoate formaldehyde lyase 3 methyl 2 oxobutanoate forming, encoded by SAG0068_RS115970.
- 3-methyl-2-oxobutanoate + H2O + 5,10-Methylenetetrahydrofolate -> 2-Dehydropantoate + 5,6,7,8-Tetrahydrofolate in the cytosol. 3-methyl-2-oxobutanoate hydroxymethyltransferase (EC 2.1.2.11), encoded by SAG0068_RS115970.
- 2-Dehydropantoate + H+ + NADPH <-> NADP+ + (R)-Pantoate in the cytosol. 2 dehydropantoate 2 reductase (EC 1.1.1.169), encoded by (WP_000964162.1 or SAG0068_RS115540) or (WP_000964162.1 or SAG0068_RS115540).

Genes: SAG0068_RS115970, SAG0068_RS111975, WP_000448264.1, SAG0068_RS112050, SAG0068_RS119285, WP_000930245.1, WP_000964162.1, SAG0068_RS115540, SAG0068_RS120595, SAG0068_RS120120, SAG0068_RS120125, WP_000595814.1, WP_000161894.1, SAG0068_RS118120